MetaCyc:trans, trans-farnesyl diphosphate biosynthesis in an organism or community that the file does not name
Subsystem of Model Exported from COBRA Toolbox (emilpaulitz/PCM), a genome-scale metabolic model of an organism or community that the file does not name. It holds 6 reactions and 6 genes.

reaction | equation | compartment | EC | gene rule | PMID
DMAT_h: dimethylallyltranstransferase_d0 | [PR0101] Isopentenyl_diphosphate + Dimethylallyl_diphosphate + 0.447474 prot_standard => Diphosphate, Pyrophosphate + Geranyl_diphosphate | chloroplast | 2.5.1.1 | - | -
FPPS_h_EXP_1: (2E,6E)-farnesyl diphosphate synthase | [PR0101] Isopentenyl_diphosphate + Geranyl_diphosphate + 18.2868 prot_G00799 => Diphosphate, Pyrophosphate + [PR010301] trans_trans-Farnesyl_diphosphate | chloroplast | 2.5.1.10 | ATTul_0_3G23500 | -
FPPS_h_EXP_2: (2E,6E)-farnesyl diphosphate synthase | [PR0101] Isopentenyl_diphosphate + Geranyl_diphosphate + 18.233 prot_G00725 => Diphosphate, Pyrophosphate + [PR010301] trans_trans-Farnesyl_diphosphate | chloroplast | 2.5.1.10 | ATTul_0_3G23530 | -
FPPS_h_EXP_3: (2E,6E)-farnesyl diphosphate synthase | [PR0101] Isopentenyl_diphosphate + Geranyl_diphosphate + 18.3294 prot_G00683 => Diphosphate, Pyrophosphate + [PR010301] trans_trans-Farnesyl_diphosphate | chloroplast | 2.5.1.10 | ATTul_0_3G23550 | -
FPPS_h_EXP_4: (2E,6E)-farnesyl diphosphate synthase | [PR0101] Isopentenyl_diphosphate + Geranyl_diphosphate + 17.4189 prot_G00544 + 16.606 prot_G01198 => Diphosphate, Pyrophosphate + [PR010301] trans_trans-Farnesyl_diphosphate | chloroplast | 2.5.1.10 | ATTul_0_2G18750 and ATTul_0_4G45950 | -
FPPS_h_EXP_5: (2E,6E)-farnesyl diphosphate synthase | [PR0101] Isopentenyl_diphosphate + Geranyl_diphosphate + 18.932 prot_G01160 + 16.606 prot_G01198 => Diphosphate, Pyrophosphate + [PR010301] trans_trans-Farnesyl_diphosphate | chloroplast | 2.5.1.10 | ATTul_0_4G44300 and ATTul_0_4G45950 | -

Genes: ATTul_0_3G23500, ATTul_0_3G23530, ATTul_0_3G23550, ATTul_0_2G18750, ATTul_0_4G45950, ATTul_0_4G44300